Fatty acid biosynthesis - Arthrobacter sp. YC-RL1
KEGG pathway ary00061
Organism: Arthrobacter sp. YC-RL1 (Prokaryotes > Bacteria > Actinomycetota > Arthrobacter)
Projected from a reference pathway through KEGG orthologs, so not all of it need apply to this organism.
Class: Metabolism > Lipid metabolism

## Fatty acid biosynthesis, initiation (module M00082, partly present)
1. Acetyl-CoA <=> Malonyl-CoA. ATP + Acetyl-CoA + HCO3- <=> ADP + Orthophosphate + Malonyl-CoA (R00742, EC 6.4.1.2). Catalysed by acetyl-CoA/propionyl-CoA/long-chain acyl-CoA carboxylase, biotin carboxylase, biotin carboxyl carrier protein: ATC04_13930, ATC04_14890.
2. Malonyl-CoA => Malonyl-[acyl-carrier protein]. Malonyl-CoA + Acyl-carrier protein <=> CoA + Malonyl-[acyl-carrier protein] (R01626, EC 2.3.1.39). Catalysed by [acyl-carrier-protein] S-malonyltransferase: ATC04_10290.
3. From the substrate of step 1: Acetyl-CoA => Acetyl-[acyl-carrier protein]. Reaction R01624. No gene is listed for this step.
4. Acetyl-[acyl-carrier protein] + Malonyl-[acyl-carrier protein] => Acetoacetyl-[acp]. Acetyl-[acyl-carrier protein] + Malonyl-[acyl-carrier protein] <=> Acetoacetyl-[acp] + CO2 + Acyl-carrier protein (R04355, EC 2.3.1.179). Catalysed by 3-oxoacyl-[acyl-carrier-protein] synthase II: ATC04_10300.
- Alternative to steps 3-4: Acetyl-CoA + Malonyl-[acyl-carrier protein] => Acetoacetyl-[acp]. Acetyl-CoA + Malonyl-[acyl-carrier protein] <=> Acetoacetyl-[acp] + CoA + CO2 (R10707, EC 2.3.1.180). Catalysed by 3-oxoacyl-[acyl-carrier-protein] synthase III: ATC04_03300.

## Further reactions
- Acetoacetyl-[acp] <=> (3R)-3-Hydroxybutanoyl-[acyl-carrier protein]. (3R)-3-Hydroxybutanoyl-[acyl-carrier protein] + NADP+ <=> Acetoacetyl-[acp] + NADPH + H+ (R04533, EC 1.1.1.100). Catalysed by 3-oxoacyl-[acyl-carrier protein] reductase: ATC04_09790, ATC04_09975, fabG (ATC04_16565).
- Butyryl-[acp] + Malonyl-[acyl-carrier protein] => 3-Oxohexanoyl-[acp]. Butyryl-[acp] + Malonyl-[acyl-carrier protein] <=> 3-Oxohexanoyl-[acp] + CO2 + Acyl-carrier protein (R04952, EC 2.3.1.179). Catalysed by 3-oxoacyl-[acyl-carrier-protein] synthase II: ATC04_10300.
- 3-Oxohexanoyl-[acp] <=> (3R)-3-Hydroxyhexanoyl-[acyl-carrier protein]. (3R)-3-Hydroxyhexanoyl-[acyl-carrier protein] + NADP+ <=> 3-Oxohexanoyl-[acp] + NADPH + H+ (R04953, EC 1.1.1.100). Catalysed by 3-oxoacyl-[acyl-carrier protein] reductase: ATC04_09790, ATC04_09975, fabG.
- Hexanoyl-[acp] + Malonyl-[acyl-carrier protein] => 3-Oxooctanoyl-[acp]. Hexanoyl-[acp] + Malonyl-[acyl-carrier protein] <=> 3-Oxooctanoyl-[acp] + CO2 + Acyl-carrier protein (R04957, EC 2.3.1.179). Catalysed by 3-oxoacyl-[acyl-carrier-protein] synthase II: ATC04_10300.
- 3-Oxooctanoyl-[acp] <=> (3R)-3-Hydroxyoctanoyl-[acyl-carrier protein]. (3R)-3-Hydroxyoctanoyl-[acyl-carrier protein] + NADP+ <=> 3-Oxooctanoyl-[acp] + NADPH + H+ (R04536, EC 1.1.1.100). Catalysed by 3-oxoacyl-[acyl-carrier protein] reductase: ATC04_09790, ATC04_09975, fabG.
- Octanoyl-[acp] + Malonyl-[acyl-carrier protein] => 3-Oxodecanoyl-[acp]. Octanoyl-[acp] + Malonyl-[acyl-carrier protein] <=> 3-Oxodecanoyl-[acp] + CO2 + Acyl-carrier protein (R04960, EC 2.3.1.179). Catalysed by 3-oxoacyl-[acyl-carrier-protein] synthase II: ATC04_10300.
- 3-Oxodecanoyl-[acp] <=> (3R)-3-Hydroxydecanoyl-[acyl-carrier protein]. (3R)-3-Hydroxydecanoyl-[acyl-carrier protein] + NADP+ <=> 3-Oxodecanoyl-[acp] + NADPH (R04534, EC 1.1.1.100). Catalysed by 3-oxoacyl-[acyl-carrier protein] reductase: ATC04_09790, ATC04_09975, fabG.
- Decanoyl-[acp] + Malonyl-[acyl-carrier protein] => 3-Oxododecanoyl-[acp]. Decanoyl-[acp] + Malonyl-[acyl-carrier protein] <=> 3-Oxododecanoyl-[acp] + CO2 + Acyl-carrier protein (R04963, EC 2.3.1.179). Catalysed by 3-oxoacyl-[acyl-carrier-protein] synthase II: ATC04_10300.
- 3-Oxododecanoyl-[acp] <=> (3R)-3-Hydroxydodecanoyl-[acyl-carrier protein]. (3R)-3-Hydroxydodecanoyl-[acyl-carrier protein] + NADP+ <=> 3-Oxododecanoyl-[acp] + NADPH + H+ (R04964, EC 1.1.1.100). Catalysed by 3-oxoacyl-[acyl-carrier protein] reductase: ATC04_09790, ATC04_09975, fabG.
- Dodecanoyl-[acyl-carrier protein] + Malonyl-[acyl-carrier protein] => 3-Oxotetradecanoyl-[acp]. Dodecanoyl-[acyl-carrier protein] + Malonyl-[acyl-carrier protein] <=> 3-Oxotetradecanoyl-[acp] + CO2 + Acyl-carrier protein (R04726, EC 2.3.1.179). Catalysed by 3-oxoacyl-[acyl-carrier-protein] synthase II: ATC04_10300.
- 3-Oxotetradecanoyl-[acp] <=> (3R)-3-Hydroxytetradecanoyl-[acyl-carrier protein]. (3R)-3-Hydroxytetradecanoyl-[acyl-carrier protein] + NADP+ <=> 3-Oxotetradecanoyl-[acp] + NADPH + H+ (R04566, EC 1.1.1.100). Catalysed by 3-oxoacyl-[acyl-carrier protein] reductase: ATC04_09790, ATC04_09975, fabG.
- Tetradecanoyl-[acp] + Malonyl-[acyl-carrier protein] => 3-Oxohexadecanoyl-[acp]. Tetradecanoyl-[acp] + Malonyl-[acyl-carrier protein] <=> 3-Oxohexadecanoyl-[acp] + CO2 + Acyl-carrier protein (R04968, EC 2.3.1.179). Catalysed by 3-oxoacyl-[acyl-carrier-protein] synthase II: ATC04_10300.
- 3-Oxohexadecanoyl-[acp] <=> (3R)-3-Hydroxypalmitoyl-[acyl-carrier protein]. (3R)-3-Hydroxypalmitoyl-[acyl-carrier protein] + NADP+ <=> 3-Oxohexadecanoyl-[acp] + NADPH + H+ (R04543, EC 1.1.1.100). Catalysed by 3-oxoacyl-[acyl-carrier protein] reductase: ATC04_09790, ATC04_09975, fabG.
- Hexadecanoic acid => Palmitoyl-CoA. ATP + Hexadecanoic acid + CoA <=> AMP + Palmitoyl-CoA + Diphosphate (R01280, EC 6.2.1.3). Catalysed by long-chain-fatty-acid---CoA ligase: ATC04_03115, ATC04_03410, ATC04_08330, ATC04_12200, ATC04_14165.
- Acyl-[acyl-carrier protein] + Malonyl-[acyl-carrier protein] => 3-Oxoacyl-[acyl-carrier protein]. Acyl-[acyl-carrier protein] + Malonyl-[acyl-carrier protein] <=> 3-Oxoacyl-[acyl-carrier protein] + CO2 + Acyl-carrier protein (R02768, EC 2.3.1.179). Catalysed by 3-oxoacyl-[acyl-carrier-protein] synthase II: ATC04_10300.
- 3-Oxoacyl-[acyl-carrier protein] <=> (3R)-3-Hydroxyacyl-[acyl-carrier protein]. (3R)-3-Hydroxyacyl-[acyl-carrier protein] + NADP+ <=> 3-Oxoacyl-[acyl-carrier protein] + NADPH + H+ (R02767, EC 1.1.1.100). Catalysed by 3-oxoacyl-[acyl-carrier protein] reductase: ATC04_09790, ATC04_09975, fabG.
- Hexadecanoyl-[acp] + Malonyl-[acyl-carrier protein] => 3-Oxostearoyl-[acp]. Hexadecanoyl-[acp] + Malonyl-[acyl-carrier protein] <=> 3-Oxostearoyl-[acp] + Acyl-carrier protein + CO2 (R07762, EC 2.3.1.179). Catalysed by 3-oxoacyl-[acyl-carrier-protein] synthase II: ATC04_10300.
- 3-Oxostearoyl-[acp] <=> (3R)-3-Hydroxyoctadecanoyl-[acyl-carrier protein]. 3-Oxostearoyl-[acp] + NADPH + H+ <=> (3R)-3-Hydroxyoctadecanoyl-[acyl-carrier protein] + NADP+ (R07763, EC 1.1.1.100). Catalysed by 3-oxoacyl-[acyl-carrier protein] reductase: ATC04_09790, ATC04_09975, fabG.
- Long-chain fatty acid => Long-chain acyl-CoA. ATP + Long-chain fatty acid + CoA <=> AMP + Diphosphate + Long-chain acyl-CoA (R00390, EC 6.2.1.3). Catalysed by long-chain-fatty-acid---CoA ligase: ATC04_03115, ATC04_03410, ATC04_08330, ATC04_12200, ATC04_14165.

## Other genes on the map
- ATC04_10295: acyl carrier protein [K02078]
- ATC04_01455: short-chain dehydrogenase [K28220; EC 1.1.-.-]

## Modules complete in this genome
- beta-Oxidation, acyl-CoA synthesis (M00086)
